Pathway: Nucleotide metabolism - Halanaeroarchaeum sp. HSR-CO
KEGG pathway hahs01232
Organism: Halanaeroarchaeum sp. HSR-CO (Prokaryotes > Archaea > Methanobacteriota > Halanaeroarchaeum)
Derived from the reference map by orthology, which does not show that the pathway is active here.
Class: Pathway map

Pyrimidine ribonucleotide biosynthesis, UMP => UDP/UTP,CDP/CTP (module M00052, complete in this genome)
Step 1: UMP <=> UDP. ATP + UMP <=> ADP + UDP (R00158, EC 2.7.4.22). Catalysed by uridylate kinase: pyrH (HSRCO_2603).
Step 2: UDP <=> UTP. ATP + UDP <=> ADP + UTP (R00156, EC 2.7.4.6). Catalysed by nucleoside-diphosphate kinase: ndk (HSRCO_2004).
Step 3: UTP => CTP. ATP + UTP + Ammonia <=> ADP + Orthophosphate + CTP (R00571, EC 6.3.4.2). Catalysed by CTP synthase: pyrG (HSRCO_2517). Alternatively: ATP + UTP + L-Glutamine + H2O <=> ADP + Orthophosphate + CTP + L-Glutamate (R00573, EC 6.3.4.2). Catalysed by CTP synthase: pyrG.
Step 4: CTP <=> CDP. ATP + CDP <=> ADP + CTP (R00570, EC 2.7.4.6). Catalysed by nucleoside-diphosphate kinase: ndk.

Adenine ribonucleotide biosynthesis, IMP => ADP,ATP (module M00049, complete in this genome)
Step 1: IMP => N6-(1,2-Dicarboxyethyl)-AMP. GTP + IMP + L-Aspartate <=> GDP + Orthophosphate + N6-(1,2-Dicarboxyethyl)-AMP (R01135, EC 6.3.4.4). Catalysed by adenylosuccinate synthase: purA (HSRCO_1642).
Step 2: N6-(1,2-Dicarboxyethyl)-AMP => AMP. N6-(1,2-Dicarboxyethyl)-AMP <=> Fumarate + AMP (R01083, EC 4.3.2.2). Catalysed by adenylosuccinate lyase: purB (HSRCO_1061).
Step 3: AMP <=> ADP. ATP + AMP <=> 2 ADP (R00127, EC 2.7.4.3). Catalysed by adenylate kinase: adkA (HSRCO_2129), adk (HSRCO_2363); adenylate kinase: fap7 (HSRCO_1796).
Step 4: ADP <=> ATP. ATP + NDP <=> ADP + Nucleoside triphosphate (R00331, EC 2.7.4.6). Catalysed by nucleoside-diphosphate kinase: ndk.

Deoxyribonucleotide biosynthesis, ADP/GDP/CDP/UDP => dATP/dGTP/dCTP/dUTP (module M00053, partly present)
Step 1: ADP => dADP. dADP + Thioredoxin disulfide + H2O <=> Thioredoxin + ADP (R02017, EC 1.17.4.1). Catalysed by ribonucleoside-diphosphate reductase alpha chain: nrdA (HSRCO_2328), nrdA2 (HSRCO_2582).
Step 2: dADP <=> dATP. ATP + dADP <=> ADP + dATP (R01137, EC 2.7.4.6). Catalysed by nucleoside-diphosphate kinase: ndk.
Step 3: New starting compound: GDP => dGDP. dGDP + Thioredoxin disulfide + H2O <=> GDP + Thioredoxin (R02019, EC 1.17.4.1). Catalysed by ribonucleoside-diphosphate reductase alpha chain: nrdA, nrdA2.
Step 4: dGDP <=> dGTP. ATP + dGDP <=> ADP + dGTP (R01857, EC 2.7.4.6). Catalysed by nucleoside-diphosphate kinase: ndk.
Step 5: New starting compound: CDP => dCDP. dCDP + Thioredoxin disulfide + H2O <=> Thioredoxin + CDP (R02024, EC 1.17.4.1). Catalysed by ribonucleoside-diphosphate reductase alpha chain: nrdA, nrdA2.
Step 6: dCDP <=> dCTP. ATP + dCDP <=> ADP + dCTP (R02326, EC 2.7.4.6). Catalysed by nucleoside-diphosphate kinase: ndk.
Step 7: New starting compound: UDP <=> dUDP. dUDP + Thioredoxin disulfide + H2O <=> Thioredoxin + UDP (R02018, EC 1.17.4.1). Catalysed by ribonucleoside-diphosphate reductase alpha chain: nrdA, nrdA2.
Step 8: dUDP <=> dUTP. ATP + dUDP <=> ADP + dUTP (R02331, EC 2.7.4.6). Catalysed by nucleoside-diphosphate kinase: ndk.

Pyrimidine deoxyribonucleotide biosynthesis, UDP => dTTP (module M00938, partly present)
Step 1: UDP <=> dUDP. Reaction R02018 (nrdA, nrdA2), as in step 7 of module M00053.
Step 2: dUDP <=> dUTP. Reaction R02331 (ndk), as in step 8 of module M00053.
Step 3: dUTP => dUMP. dUTP + H2O <=> dUMP + Diphosphate (R02100, EC 3.6.1.23). Catalysed by dUTP diphosphatase: dcd (HSRCO_0582).
Step 4: dUMP => dTMP. 5,10-Methylenetetrahydrofolate + dUMP + NADPH + H+ <=> Tetrahydrofolate + dTMP + NADP+ (R06613, EC 2.1.1.148). Catalysed by thymidylate synthase (FAD): tHY1 (HSRCO_1505).
Step 5: dTMP => dTDP. ATP + dTMP <=> ADP + dTDP (R02094, EC 2.7.4.9). Catalysed by dTMP kinase: tmk (HSRCO_2576).
Step 6: dTDP <=> dTTP. ATP + dTDP <=> ADP + dTTP (R02093, EC 2.7.4.6). Catalysed by nucleoside-diphosphate kinase: ndk.

Guanine ribonucleotide biosynthesis, IMP => GDP,GTP (module M00050, partly present)
Step 1: IMP => Xanthosine 5'-phosphate. IMP + NAD+ + H2O <=> Xanthosine 5'-phosphate + NADH + H+ (R01130, EC 1.1.1.205). Catalysed by IMP dehydrogenase: guaB (HSRCO_0083), guaB2 (HSRCO_1771).
Step 2: Xanthosine 5'-phosphate => GMP. ATP + Xanthosine 5'-phosphate + Ammonia <=> AMP + Diphosphate + GMP (R01230, EC 6.3.5.2). Catalysed by GMP synthase (glutamine-hydrolysing): guaA (HSRCO_0127), guaA2 (HSRCO_0904), guaA3 (HSRCO_2516), guaA4 (HSRCO_2754). Alternatively: ATP + Xanthosine 5'-phosphate + L-Glutamine + H2O <=> AMP + Diphosphate + GMP + L-Glutamate (R01231, EC 6.3.5.2). Catalysed by GMP synthase (glutamine-hydrolysing): guaA, guaA2, guaA3, guaA4.
Step 3: GMP <=> GDP. Reaction R00332. No gene is listed for this step.
Step 4: GDP <=> GTP. ATP + GDP <=> ADP + GTP (R00330, EC 2.7.4.6). Catalysed by nucleoside-diphosphate kinase: ndk.

Further reactions
- IMP => Inosine. IMP + H2O <=> Inosine + Orthophosphate (R01126, EC 3.1.3.5). Catalysed by 5'/3'-nucleotidase: surE (HSRCO_2040).
- AMP => Adenosine. AMP + H2O <=> Adenosine + Orthophosphate (R00183, EC 3.1.3.5). Catalysed by 5'/3'-nucleotidase: surE.
- GMP => Guanosine. GMP + H2O <=> Guanosine + Orthophosphate (R01227, EC 3.1.3.5). Catalysed by 5'/3'-nucleotidase: surE.
- Guanosine <=> Guanine. Guanosine + Orthophosphate <=> Guanine + alpha-D-Ribose 1-phosphate (R02147, EC 2.4.2.15). Catalysed by guanosine phosphorylase: udp2 (HSRCO_2534).
- Adenine <=> AMP. AMP + Diphosphate <=> Adenine + 5-Phospho-alpha-D-ribose 1-diphosphate (R00190, EC 2.4.2.7). Catalysed by adenine phosphoribosyltransferase: apt2 (HSRCO_1197).
- Adenine => Hypoxanthine. Adenine + H2O <=> Hypoxanthine + Ammonia (R01244, EC 3.5.4.2). Catalysed by adenine deaminase: adeC (HSRCO_1964).
- dGMP => Deoxyguanosine. dGMP + H2O <=> Deoxyguanosine + Orthophosphate (R01968, EC 3.1.3.5). Catalysed by 5'/3'-nucleotidase: surE.
- Uracil => UMP. UMP + Diphosphate <=> Uracil + 5-Phospho-alpha-D-ribose 1-diphosphate (R00966, EC 2.4.2.9). Catalysed by uracil phosphoribosyltransferase: upp (HSRCO_0175).
- UMP => Uridine. UMP + H2O <=> Uridine + Orthophosphate (R00963, EC 3.1.3.5). Catalysed by 5'/3'-nucleotidase: surE.
- Uridine => UMP. ATP + Uridine <=> ADP + UMP (R00964, EC 2.7.1.48). Catalysed by uridine kinase: udk (HSRCO_2056).
- Uridine => UMP. GTP + Uridine <=> GDP + UMP (R00968, EC 2.7.1.48). Catalysed by uridine kinase: udk.
- Uridine <=> Uracil. Uridine + Orthophosphate <=> Uracil + alpha-D-Ribose 1-phosphate (R01876, EC 2.4.2.3). Catalysed by uridine phosphorylase: udp (HSRCO_1922).
- CMP => Cytidine. CMP + H2O <=> Cytidine + Orthophosphate (R00511, EC 3.1.3.5). Catalysed by 5'/3'-nucleotidase: surE.
- Cytidine => CMP. ATP + Cytidine <=> ADP + CMP (R00513, EC 2.7.1.48). Catalysed by uridine kinase: udk.
- CMP <=> CDP. ATP + CMP <=> ADP + CDP (R00512, EC 2.7.4.25). Catalysed by CMP/dCMP kinase: cmk (HSRCO_2361).
- Cytidine => CMP. GTP + Cytidine <=> GDP + CMP (R00517, EC 2.7.1.48). Catalysed by uridine kinase: udk.
- Cytidine => Uridine. Cytidine + H2O <=> Uridine + Ammonia (R01878, EC 3.5.4.5). Catalysed by cytidine deaminase: cdd (HSRCO_1923).
- dUMP => dUDP. ATP + dUMP <=> ADP + dUDP (R02098, EC 2.7.4.9). Catalysed by dTMP kinase: tmk.
- dUMP => Deoxyuridine. dUMP + H2O <=> Deoxyuridine + Orthophosphate (R02102, EC 3.1.3.5). Catalysed by 5'/3'-nucleotidase: surE.
- Deoxyuridine => dUMP. ATP + Deoxyuridine <=> ADP + dUMP (R02099, EC 2.7.1.21). Catalysed by thymidine kinase: tdk (HSRCO_2183).
- dCMP => Deoxycytidine. dCMP + H2O <=> Deoxycytidine + Orthophosphate (R01664, EC 3.1.3.5). Catalysed by 5'/3'-nucleotidase: surE.
- dCMP <=> dCDP. ATP + dCMP <=> ADP + dCDP (R01665, EC 2.7.4.25). Catalysed by CMP/dCMP kinase: cmk.
- Deoxycytidine => Deoxyuridine. Deoxycytidine + H2O <=> Deoxyuridine + Ammonia (R02485, EC 3.5.4.5). Catalysed by cytidine deaminase: cdd.
- dCTP => dUTP. dCTP + H2O <=> dUTP + Ammonia (R02325, EC 3.5.4.13). Catalysed by dCTP deaminase: dcd2 (HSRCO_0917).
- dTMP => Thymidine. dTMP + H2O <=> Thymidine + Orthophosphate (R01569, EC 3.1.3.5). Catalysed by 5'/3'-nucleotidase: surE.
- Thymidine => dTMP. ATP + Thymidine <=> ADP + dTMP (R01567, EC 2.7.1.21). Catalysed by thymidine kinase: tdk.
- Xanthosine 5'-phosphate => Xanthosine. Xanthosine 5'-phosphate + H2O <=> Xanthosine + Orthophosphate (R02719, EC 3.1.3.5). Catalysed by 5'/3'-nucleotidase: surE.
- XTP => Xanthosine 5'-phosphate. XTP + H2O <=> Xanthosine 5'-phosphate + Diphosphate (R02720, EC 3.6.1.66). Catalysed by XTP/dITP diphosphohydrolase: rdgB (HSRCO_2625).
- dIDP <=> dITP. ATP + dIDP <=> ADP + dITP (R03530, EC 2.7.4.6). Catalysed by nucleoside-diphosphate kinase: ndk.
- dITP => 2'-Deoxyinosine 5'-phosphate. dITP + H2O <=> 2'-Deoxyinosine 5'-phosphate + Diphosphate (R03531, EC 3.6.1.66). Catalysed by XTP/dITP diphosphohydrolase: rdgB.
- 2'-Deoxyinosine 5'-phosphate => Deoxyinosine. 2'-Deoxyinosine 5'-phosphate + H2O <=> Deoxyinosine + Orthophosphate (R12958, EC 3.1.3.5). Catalysed by 5'/3'-nucleotidase: surE.
- XTP => XDP. XTP + H2O <=> XDP + Orthophosphate (R12589, EC 3.6.1.73). Catalysed by inosine/xanthosine triphosphatase: HSRCO_0976.
- ITP => IDP. ITP + H2O <=> IDP + Orthophosphate (R00719, EC 3.6.1.73). Catalysed by inosine/xanthosine triphosphatase: HSRCO_0976.
- IDP <=> ITP. ATP + IDP <=> ADP + ITP (R00722, EC 2.7.4.6). Catalysed by nucleoside-diphosphate kinase: ndk.
- dAMP <=> dADP. ATP + dAMP <=> ADP + dADP (R01547, EC 2.7.4.3). Catalysed by adenylate kinase: adkA, adk; adenylate kinase: fap7.
- dAMP => Deoxyadenosine. dAMP + H2O <=> Deoxyadenosine + Orthophosphate (R02088, EC 3.1.3.5). Catalysed by 5'/3'-nucleotidase: surE.

Modules complete in this genome
- Adenine ribonucleotide biosynthesis, IMP => ADP,ATP (M00049)
- Pyrimidine ribonucleotide biosynthesis, UMP => UDP/UTP,CDP/CTP (M00052)
